One subsystem of EMBL GEMs Ureaplasma parvum serovar 3 str ATCC 27815, a genome-scale metabolic model of Ureaplasma parvum serovar 3 str ATCC 27815: 5 reactions and 3 genes.
The model file names no subsystems; reactions are grouped by the subsystem or pathway that their identifiers have in BiGG, VMH, KEGG or MetaCyc, so a group may be only a fragment of its pathway.

1. Formate-tetrahydrofolate ligase, EC 6.3.4.3
   ATP + Formate + 5,6,7,8-Tetrahydrofolate -> 10-Formyltetrahydrofolate + ADP + Phosphate  (cytosol)
   Genes: WP_006688679.1 or WP_006688872.1

2. Methenyltetrahydrofolate cyclohydrolase, EC 3.5.4.9
   H2O + 5,10-Methenyltetrahydrofolate <-> 10-Formyltetrahydrofolate + H+  (cytosol)
   Genes: WP_006688679.1 or WP_006688872.1

3. Methylenetetrahydrofolate dehydrogenase (NADP), EC 1.5.1.5
   5,10-Methylenetetrahydrofolate + Nicotinamide adenine dinucleotide phosphate <-> 5,10-Methenyltetrahydrofolate + Nicotinamide adenine dinucleotide phosphate - reduced  (cytosol)
   Genes: WP_006688679.1

4. Dihydrofolate reductase
   7,8-Dihydrofolate + Nicotinamide adenine dinucleotide phosphate <-> Nicotinamide adenine dinucleotide phosphate - reduced + Folate  (cytosol)
   Genes: WP_006689146.1

5. Folate reductase, EC 1.5.1.3
   Nicotinamide adenine dinucleotide phosphate - reduced + Folate -> 7,8-Dihydrofolate + Nicotinamide adenine dinucleotide phosphate  (cytosol)

Subsystem: Folate Metabolism